Lipoic acid metabolism in Pseudomonas putida (strain DOT-T1E)
Subsystem of Path2Models BMID000000142570, a genome-scale metabolic model of Pseudomonas putida (strain DOT-T1E). It holds 4 reactions and 2 genes.
The model assigns no subsystems; reactions are grouped by the KEGG pathway of their KEGG reaction, so a group may be only a fragment of its pathway. Arrows are two-way because the pipeline did not curate directions.

- 2 5'-deoxyadenosine + 2 L-methionine zwitterion + a [lipoyl-carrier protein] N6-lipoyl-L-lysine ⇌ 2 S-adenosyl-L-methionine + Protein N6-(octanoyl)lysine + 2 a sulfur acceptor in the intracellular. protein N6-(octanoyl)lysine:sulfur sulfurtransferase (EC 2.8.1.8), encoded by T1E_3677. KEGG R07767.
- apoprotein + octanoyl-[acyl-carrier protein] ⇌ Protein N6-(octanoyl)lysine + holo-[acyl-carrier protein] in the intracellular. octanoyl-[acp]:protein N6-octanoyltransferase (EC 2.3.1.181), encoded by T1E_3678. KEGG R07766.
- holo-[acyl-carrier protein] + a [lipoyl-carrier protein] N6-lipoyl-L-lysine ⇌ Lipoyl-[acp] + apoprotein in the intracellular. lipoyl-[acp]:protein N6-lipoyltransferase (EC 2.3.1.181), encoded by T1E_3678. KEGG R07769.
- 2 5'-deoxyadenosine + 2 L-methionine zwitterion + Lipoyl-[acp] ⇌ 2 S-adenosyl-L-methionine + 2 a sulfur acceptor + octanoyl-[acyl-carrier protein] in the intracellular. octanoyl-[acp]:sulfur sulfurtransferase (EC 2.8.1.8), encoded by T1E_3677. KEGG R07768.

Genes: T1E_3677, T1E_3678